One subsystem of 91891.57 (emmamglass/PATHGENN), a genome-scale metabolic model of Legionella pneumophila subsp. pneumophila: 9 reactions and 12 genes.
The model file names no subsystems; reactions are grouped by the subsystem or pathway that their identifiers have in BiGG, VMH, KEGG or MetaCyc, so a group may be only a fragment of its pathway.
The model names genes by KEGG entries, such as lpp:lpp1554. These are probably homologs, not this organism's own genes.

- 3-Hydroxypimelyl-CoA + NAD <-> 3-Ketopimelyl-CoA + NADH + H+ in the cytosol. 3-hydroxypimeloyl-CoA:NAD+ oxidoreductase (EC 1.1.1.259), encoded by lpp:lpp1554 or lph:LPV_1465.
- CoA + 3-Ketopimelyl-CoA <-> Acetyl-CoA + Glutaryl-CoA in the cytosol. dicarboxylate 3oxoacyl-coa thiolase (c7:0) (EC 2.3.1.-), encoded by lph:LPV_1466.
- 4-Carboxymuconolactone + H+ -> 3-oxoadipate-enol-lactone + CO2 in the cytosol. 4-Carboxymuconolactone carboxy-lyase (EC 4.1.1.44), encoded by fad:CDH04_06500 or mxe:MYXE_10750 or ssy:SLG_31320.
- 3-oxoadipate-enol-lactone + H2O <-> 3-Oxoadipate + H+ in the cytosol. 4-Carboxymethylbut-3-en-4-olide enol-lactonohydrolase (EC 3.1.1.24), encoded by noa:BKM31_01720 or bfz:BAU07_21705.
- NADPH + H+ + Acetoacetyl-CoA <-> NADP + (S)-3-Hydroxybutyryl-CoA in the cytosol. (S)-3-Hydroxybutanoyl-CoA:NADP+ oxidoreductase (EC 1.1.1.157), encoded by lpp:lpp1923.
- Catechol + O2 -> 2-Hydroxymuconic semialdehyde + H+ in the cytosol. Catechol:oxygen 2,3-oxidoreductase(decyclizing) (EC 1.13.11.2), encoded by sale:EPH95_09290.
- 3-Sulfocatechol + H2O + O2 -> 2-Hydroxymuconate + 2 H+ + Sulfite in the cytosol. 2,3-dihydroxybenzenesulfonate 2,3-dioxygenase (EC 1.13.11.2), encoded by sale:EPH95_09290.
- cis,cis-Muconate + H+ <-> (+)-Muconolactone in the cytosol. 2,5-Dihydro-5-oxofuran-2-acetate lyase (decyclizing) (EC 5.5.1.1), encoded by cuh:BJN34_37385.
- 2-Pyrone-4,6-dicarboxylate + H2O <-> 4-Carboxy-2-hydroxyhexa-2,4-dienedioate + H+ in the cytosol. 2-Pyrone-4,6-dicarboxylate lactonohydrolase (EC 3.1.1.57), encoded by trb:HB776_05165.

Genes: lpp:lpp1554, lph:LPV_1465, fad:CDH04_06500, mxe:MYXE_10750, ssy:SLG_31320, noa:BKM31_01720, bfz:BAU07_21705, lpp:lpp1923, lph:LPV_1466, sale:EPH95_09290, cuh:BJN34_37385, trb:HB776_05165

Subsystem: Benzoate degradation